cerevisiaeMod3 (notblank/Sacaromises-B-and-C): Cofactor and Prosthetic Group Biosynthesis
Organism: Saccharomyces cerevisiae S288C
63 reactions and 50 genes.
The model file names no subsystems; reactions are grouped by the subsystem or pathway that their identifiers have in BiGG, VMH, KEGG or MetaCyc, so a group may be only a fragment of its pathway.

1. 4-amino-4-deoxychorismate synthase (ADCS), EC 2.6.1.85
   Chorismate + L-Glutamine -> 4-amino-4-deoxychorismate + L-Glutamate  (cytosol)
   Genes: ABZ1

2. 4-aminobenzoate synthase (ADCL), EC 4.1.3.38
   4-amino-4-deoxychorismate -> 4-Aminobenzoate + H+ + Pyruvate  (cytosol)
   Genes: ABZ2

3. Dihydrofolate synthase (DHFS), EC 6.3.2.12, 6.3.2.17
   ATP + Dihydropteroate + L-Glutamate -> ADP + 7,8-Dihydrofolate + H+ + Phosphate  (cytosol)

4. Dihydrofolate reductase (DHFR), EC 1.5.1.3
   7,8-Dihydrofolate + H+ + NADPH -> NADP+ + 5,6,7,8-Tetrahydrofolate  (cytosol)
   Genes: DFR1

5. Gamma-glutamylcysteine synthetase (GLUCYS), EC 6.3.2.2
   ATP + L-Cysteine + L-Glutamate -> ADP + Gamma-L-Glutamyl-L-cysteine + H+ + Phosphate  (cytosol)
   Genes: GSH1

6. Glutathione synthetase (GTHS), EC 6.3.2.3
   ATP + Gamma-L-Glutamyl-L-cysteine + Glycine -> ADP + Reduced glutathione + H+ + Phosphate  (cytosol)
   Genes: GSH2

7. S-Formylglutathione hydralase (SFGTHi), EC 3.1.2.12
   S-Formylglutathione + H2O <-> Formate + Reduced glutathione + H+  (cytosol)
   Genes: YJL068C

8. Glutamyl-tRNA synthetase (GLUTRS), EC 6.1.1, 6.1.1.17, 6.1.1.24
   ATP + L-Glutamate + TRNA (Glu) -> AMP + L-Glutamyl-tRNA(Glu) + Diphosphate  (cytosol)
   Genes: GUS1

9. O-Phospho-4-hydroxy-L-threonine:2-oxoglutarate aminotransferase (OHPBAT), EC 2.6.1.52
   L-Glutamate + 2-Oxo-3-hydroxy-4-phosphobutanoate <-> 2-Oxoglutarate + O-Phospho-4-hydroxy-L-threonine  (cytosol)
   Genes: SER1

10. 4-Hydroxy-L-threonine synthase (4HTHRS), EC 4.2.3, 4.2.3.1
   H2O + O-Phospho-4-hydroxy-L-threonine -> 4-Hydroxy-L-threonine + Phosphate  (cytosol)
   Genes: THR4

11. Adenosylmethionine-8-amino-7-oxononanoate transaminase (AMAOTr), EC 2.6.1.62
   8-Amino-7-oxononanoate + S-Adenosyl-L-methionine <-> S-Adenosyl-4-methylthio-2-oxobutanoate + 7,8-Diaminononanoate  (cytosol)
   Genes: BIO3

12. Dethiobiotin synthase (DBTS), EC 6.3.3.3
   ATP + CO2 + 7,8-Diaminononanoate <-> ADP + Dethiobiotin + 3 H+ + Phosphate  (cytosol)
   Genes: BIO4

13. Chorismate pyruvate lyase (CHRPL), EC 4.1.3.40
   Chorismate -> 4-Hydroxybenzoate + Pyruvate  (cytosol)

14. 3,4-Dihydroxy-2-butanone-4-phosphate synthase (DB4PS), EC 4.1.99.12
   D-Ribulose 5-phosphate -> 3,4-dihydroxy-2-butanone 4-phosphate + Formate + H+  (cytosol)
   Genes: RIB3

15. Riboflavin synthase (RBFSa), EC 2.5.1.78, 2.5.1.9
   4-(1-D-Ribitylamino)-5-aminouracil + 3,4-dihydroxy-2-butanone 4-phosphate -> 6,7-Dimethyl-8-(1-D-ribityl)lumazine + 2 H2O + Phosphate  (cytosol)
   Genes: RIB4

16. Riboflavin synthase (RBFSb), EC 2.5.1.9
   2 6,7-Dimethyl-8-(1-D-ribityl)lumazine -> 4-(1-D-Ribitylamino)-5-aminouracil + Riboflavin  (cytosol)
   Genes: RIB5

17. Riboflavin kinase (RBFK), EC 2.7.1.26
   ATP + Riboflavin -> ADP + FMN + H+  (cytosol)
   Genes: FMN1

18. FMN adenylyltransferase (FMNAT), EC 2.7.7.2
   ATP + FMN + H+ -> FAD + Diphosphate  (cytosol)
   Genes: FAD1

19. FMN reductase (FMNRx), EC 1.5.1.-, 1.5.1.36, 1.5.1.39
   FMN + H+ + NADH -> Reduced FMN + NAD+  (cytosol)
   Genes: LOT6

20. FMN reductase (FMNRx2), EC 1.5.1.-, 1.5.1.38, 1.5.1.39
   FMN + H+ + NADPH -> Reduced FMN + NADP+  (cytosol)
   Genes: LOT6

21. Glutathione oxidoreductase (GTHOr), EC 1.8.1.7
   Oxidized glutathione + H+ + NADPH -> 2 Reduced glutathione + NADP+  (cytosol)
   Genes: (GLR1 and GRX2) or (GLR1 and GRX1) or (GLR1 and GRX3) or (GLR1 and GRX4)

22. GTP cyclohydrolase I (GTPCI), EC 3.5.4.16
   GTP + H2O -> 2-Amino-4-hydroxy-6-(erythro-1,2,3-trihydroxypropyl)dihydropteridine triphosphate + Formate + H+  (cytosol)
   Genes: FOL2

23. Dihydroneopterin triphosphate pyrophosphatase (DNTPPA), EC 3.6.1.67
   2-Amino-4-hydroxy-6-(erythro-1,2,3-trihydroxypropyl)dihydropteridine triphosphate + H2O -> Dihydroneopterin monophosphate + H+ + Diphosphate  (cytosol)

24. Dihydroneopterin monophosphate dephosphorylase (DNMPPA), EC 3.6.1, 3.6.1.-
   Dihydroneopterin monophosphate + H2O -> Dihydroneopterin + Phosphate  (cytosol)
   Genes: GET3

25. Hydroxyethylthiazole kinase (HETZK), EC 2.7.1.50
   4-Methyl-5-(2-hydroxyethyl)-thiazole + ATP -> 4-Methyl-5-(2-phosphoethyl)-thiazole + ADP + H+  (cytosol)
   Genes: THI6

26. Thiamine-phosphate diphosphorylase (TMPPP), EC 2.5.1.3
   2-Methyl-4-amino-5-hydroxymethylpyrimidine diphosphate + 4-Methyl-5-(2-phosphoethyl)-thiazole + H+ -> Diphosphate + Thiamin monophosphate  (cytosol)
   Genes: THI6

27. Thiamine-phosphate kinase (TMPK), EC 2.7.4.16
   ATP + Thiamin monophosphate <-> ADP + Thiamine diphosphate  (cytosol)

28. Hydroxymethylpyrimidine kinase (ATP) (HMPK1), EC 2.7.1.49
   4-Amino-5-hydroxymethyl-2-methylpyrimidine + ATP -> 4-Amino-2-methyl-5-phosphomethylpyrimidine + ADP + H+  (cytosol)
   Genes: THI20 or THI21 or THI22

29. Phosphomethylpyrimidine kinase (PMPK), EC 2.7.4.7
   4-Amino-2-methyl-5-phosphomethylpyrimidine + ATP -> 2-Methyl-4-amino-5-hydroxymethylpyrimidine diphosphate + ADP  (cytosol)
   Genes: THI20 or THI21

30. Isopentenyl-diphosphate D-isomerase (IPDDI), EC 5.3.3.2
   Isopentenyl diphosphate <-> Dimethylallyl diphosphate  (cytosol)
   Genes: IDI1

31. Dimethylallyltranstransferase (DMATT), EC 2.5.1.1
   Dimethylallyl diphosphate + Isopentenyl diphosphate -> Geranyl diphosphate + Diphosphate  (cytosol)
   Genes: ERG20

32. Geranyltranstransferase (GRTT), EC 2.5.1.10
   Geranyl diphosphate + Isopentenyl diphosphate -> Farnesyl diphosphate + Diphosphate  (cytosol)
   Genes: ERG20

33. 3-methyl-2-oxobutanoate hydroxymethyltransferase (MOHMT), EC 2.1.2.11
   3-Methyl-2-oxobutanoate + H2O + 5,10-Methylenetetrahydrofolate -> 2-Dehydropantoate + 5,6,7,8-Tetrahydrofolate  (cytosol)
   Genes: ECM31

34. 2-dehydropantoate 2-reductase (DPR), EC 1.1.1.169
   2-Dehydropantoate + H+ + NADPH -> NADP+ + (R)-Pantoate  (cytosol)
   Genes: PAN5

35. Pantothenate synthase (PANTS), EC 6.3.2.1
   Beta-Alanine + ATP + (R)-Pantoate -> AMP + H+ + (R)-Pantothenate + Diphosphate  (cytosol)
   Genes: PAN6

36. Pantothenate kinase (PNTK), EC 2.7.1.33
   ATP + (R)-Pantothenate -> D-4'-Phosphopantothenate + ADP + H+  (cytosol)
   Genes: CAB1

37. Phosphopantothenate-cysteine ligase (PPNCL2), EC 6.3.2.5
   D-4'-Phosphopantothenate + CTP + L-Cysteine -> N-((R)-4-Phosphopantothenoyl)-L-cysteine + CMP + H+ + Diphosphate  (cytosol)

38. Phosphopantothenoylcysteine decarboxylase (PPCDC), EC 4.1.1.36
   N-((R)-4-Phosphopantothenoyl)-L-cysteine + H+ -> CO2 + Pantetheine 4'-phosphate  (cytosol)

39. Pantetheine-phosphate adenylyltransferase (PTPATi), EC 2.7.7.3
   ATP + H+ + Pantetheine 4'-phosphate -> Dephospho-CoA + Diphosphate  (cytosol)

40. Dephospho-CoA kinase (DPCOAK), EC 2.7.1.24
   ATP + Dephospho-CoA -> ADP + CoA + H+  (cytosol)

41. NAD kinase (NADK), EC 2.7.1.23
   ATP + NAD+ -> ADP + H+ + NADP+  (cytosol)
   Genes: UTR1 or YEF1 or POS5

42. NAD nucleosidase (NADN), EC 3.2.2.5, 3.2.2.6, 3.5.1.-
   H2O + NAD+ -> ADPribose + H+ + Nicotinamide  (cytosol)

43. Nicotinamidase (NNAM), EC 3.5.1.19
   H2O + Nicotinamide <-> Nicotinate + Ammonium  (cytosol)
   Genes: PNC1

44. NADP phosphatase (NADPPPS), EC 3.1.3.-, 3.1.3.1, 3.1.3.2
   H2O + NADP+ -> NAD+ + Phosphate  (cytosol)

45. NAD synthase (nh3) (NADS1), EC 6.3.1.5, 6.3.5.1
   ATP + Deamino-NAD+ + Ammonium -> AMP + H+ + NAD+ + Diphosphate  (cytosol)
   Genes: QNS1

46. Pyrimidine phosphatase (PMDPHT), EC 3.1.3.-, 3.1.3.104
   5-Amino-6-(5'-phosphoribitylamino)uracil + H2O -> 4-(1-D-Ribitylamino)-5-aminouracil + Phosphate  (cytosol)

47. Porphobilinogen synthase (PPBNGS), EC 4.2.1.24
   2 5-Amino-4-oxopentanoate -> 2 H2O + H+ + Porphobilinogen  (cytosol)
   Genes: HEM2

48. Hydroxymethylbilane synthase (HMBS), EC 2.5.1.61, 4.3.1.8
   H2O + 4 Porphobilinogen -> Hydroxymethylbilane + 4 Ammonium  (cytosol)
   Genes: HEM3

49. Uroporphyrinogen-III synthase (UPP3S), EC 4.2.1.75
   Hydroxymethylbilane -> H2O + Uroporphyrinogen III  (cytosol)
   Genes: HEM4

50. Uroporphyrinogen methyltransferase (UPP3MT), EC 2.1.1.107
   2 S-Adenosyl-L-methionine + Uroporphyrinogen III -> 2 S-Adenosyl-L-homocysteine + Dihydrosirohydrochlorin + H+  (cytosol)
   Genes: MET1

51. Uroporphyrinogen decarboxylase (uroporphyrinogen III) (UPPDC1), EC 4.1.1.37
   4 H+ + Uroporphyrinogen III -> 4 CO2 + Coproporphyrinogen III  (cytosol)
   Genes: HEM12

52. Coproporphyrinogen oxidase (O2 required) (CPPPGO), EC 1.3.3.3
   Coproporphyrinogen III + 2 H+ + O2 -> 2 CO2 + 2 H2O + Protoporphyrinogen IX  (cytosol)
   Genes: HEM13

53. Pyridoxal kinase (PYDXK), EC 2.7.1.35
   ATP + Pyridoxal -> ADP + H+ + Pyridoxal 5'-phosphate  (cytosol)

54. Pyridoxine 5'-phosphate oxidase (PDX5POi), EC 1.4.3.5
   O2 + Pyridoxine 5'-phosphate <-> Hydrogen peroxide + Pyridoxal 5'-phosphate  (cytosol)
   Genes: PDX3

55. Pyridoxine kinase (PYDXNK), EC 2.7.1.35
   ATP + Pyridoxine -> ADP + H+ + Pyridoxine 5'-phosphate  (cytosol)

56. Quinolinate synthase (QULNS), EC 2.5.1.72
   Dihydroxyacetone phosphate + Iminoaspartate -> 2 H2O + Phosphate + Quinolinate  (cytosol)

57. Nicotinate-nucleotide diphosphorylase (carboxylating) (NNDPR), EC 2.4.2.19
   2 H+ + 5-Phospho-alpha-D-ribose 1-diphosphate + Quinolinate -> CO2 + Nicotinate D-ribonucleotide + Diphosphate  (cytosol)
   Genes: BNA6

58. Ribosylnicotinamide kinase (RNMK), EC 2.7.1.22
   ATP + N Ribosylnicotinamide -> ADP + H+ + NMN  (cytosol)
   Genes: NRK1

59. Nicotinamide-nucleotide adenylyltransferase (NMNAT), EC 2.7.7.1, 2.7.7.18
   ATP + H+ + NMN -> NAD+ + Diphosphate  (cytosol)
   Genes: NMA2

60. Sirohydrochlorin ferrochelatase (SHCHF), EC 4.99.1.4
   Fe2+ + Sirohydrochlorin -> 3 H+ + Siroheme C42H36FeN4O16  (cytosol)
   Genes: MET8

61. Hypothetical enyme (HYPOE), EC 3.1.3.74
   H2O + Pyridoxamine 5'-phosphate -> Phosphate + Pyridoxamine  (cytosol)

62. Pyridoxamine kinase (PYDAMK), EC 2.7.1.35
   ATP + Pyridoxamine -> ADP + H+ + Pyridoxamine 5'-phosphate  (cytosol)

63. Pyridoxamine 5'-phosphate oxidase (PYAM5PO), EC 1.4.3.5
   H2O + O2 + Pyridoxamine 5'-phosphate -> Hydrogen peroxide + Ammonium + Pyridoxal 5'-phosphate  (cytosol)
   Genes: PDX3